Model Exported from COBRA Toolbox (hongzhonglu/yeast_GEM_multi_omics_analysis): Phenylalanine metabolism
Organism: Saccharomyces cerevisiae S288C
5 reactions and 9 genes.

1. aldehyde dehydrogenase (2-phenylethanol, NAD) (r_0169)
   H+ + NADH + phenylacetaldehyde => 2-phenylethanol + NAD  (cytoplasm)
   Genes: ADH5 [YBR145W] or SFA1 [YDL168W] or ADH1 [YOL086C]

2. aldehyde dehydrogenase (2-phenylethanol, NAD) (r_0170)
   H+ + NADH + phenylacetaldehyde => 2-phenylethanol + NAD  (cytoplasm)
   Genes: ADH4 [YGL256W] or ADH3 [YMR083W]

3. aldehyde dehydrogenase (2-phenylethanol, NADP) (r_0171)
   H+ + NADPH + phenylacetaldehyde => 2-phenylethanol + NADP(+)  (cytoplasm)
   Genes: ADH7 [YCR105W] or ADH6 [YMR318C]

4. aldehyde dehydrogenase (phenylacetaldehyde, NAD) (r_0185)
   H2O + NAD + phenylacetaldehyde => 2 H+ + NADH + phenylacetic acid  (cytoplasm)
   Genes: ALD3 [YMR169C] or ALD2 [YMR170C]

5. R06790 (r_4568)
   H+ + phenylacetic acid => 4-hydroxyphenyl acetate  (cytoplasm)
   Note: metabolites observed in metabolomics data (PR #156) | MetaNetX ID curated (PR #220)